Histidine metabolism in an organism or community that the file does not name
Subsystem of Pseudomonas_A_stutzeri_MAG_01__testmultiplegenomes_RAST_fbamodel_SEED_model (TheMEMOLab/SalmonMicrobialGenomeAtlas_SMGA), a genome-scale metabolic model of an organism or community that the file does not name. It holds 11 reactions and 18 genes.
The model file names no subsystems; reactions are grouped by the subsystem or pathway that their identifiers have in BiGG, VMH, KEGG or MetaCyc, so a group may be only a fragment of its pathway.

reaction | equation | compartment | EC | gene rule | PMID
rxn02320_c0: 5-Amino-2-oxopentanoate:2-oxoglutarate aminotransferase | 2-Oxoglutarate + L-histidinol-phosphate <=> L-Glutamate + imidazole acetol-phosphate | cytosol_0 | 2.6.1.9 | Pseudomonas_A_stutzeri_MAG_01__testmultiplegenomes.RAST.CDS.638 and Pseudomonas_A_stutzeri_MAG_01__testmultiplegenomes.RAST.CDS.114 | -
rxn00789_c0: 1 5 phospho D ribosyl ATP diphosphate phospho alpha D ribosyl transferase | ATP + PRPP => PPi + H+ + Phosphoribosyl-ATP | cytosol_0 | 2.4.2.17 | Pseudomonas_A_stutzeri_MAG_01__testmultiplegenomes.RAST.CDS.1784 or Pseudomonas_A_stutzeri_MAG_01__testmultiplegenomes.RAST.CDS.112 | -
rxn02834_c0: Phosphoribosyl-ATP pyrophosphohydrolase | H2O + Phosphoribosyl-ATP => PPi + 2 H+ + Phosphoribosyl-AMP | cytosol_0 | 3.6.1.31 | Pseudomonas_A_stutzeri_MAG_01__testmultiplegenomes.RAST.CDS.2953 | -
rxn02835_c0: 1-(5-phospho-D-ribosyl)-AMP 1,6-hydrolase | H2O + Phosphoribosyl-AMP <=> phosphoribosylformiminoaicar-phosphate | cytosol_0 | 3.5.4.19 | Pseudomonas_A_stutzeri_MAG_01__testmultiplegenomes.RAST.CDS.2954 | -
rxn03175_c0: N 5 Phospho D ribosylformimino 5 amino 1 5 phospho D ribosyl 4 imidazolecarboxamide ketol isomerase | H+ + phosphoribosylformiminoaicar-phosphate <=> phosphoribulosylformimino-AICAR-phosphate | cytosol_0 | 5.3.1.16 | Pseudomonas_A_stutzeri_MAG_01__testmultiplegenomes.RAST.CDS.1475 | -
rxn03135_c0: Imidazole-glycerol-3-phosphate synthase | L-Glutamine + phosphoribulosylformimino-AICAR-phosphate => L-Glutamate + 2 H+ + D-erythro-imidazol-glycerol-phosphate + AICAR | cytosol_0 | 2.4.2.-, 4.1.3.-, 4.3.2.10 | Pseudomonas_A_stutzeri_MAG_01__testmultiplegenomes.RAST.CDS.1473 or Pseudomonas_A_stutzeri_MAG_01__testmultiplegenomes.RAST.CDS.1476 | -
rxn02473_c0: D-erythro-1-(Imidazol-4-yl)glycerol 3-phosphate hydro-lyase | D-erythro-imidazol-glycerol-phosphate => H2O + imidazole acetol-phosphate | cytosol_0 | 4.2.1.19 | Pseudomonas_A_stutzeri_MAG_01__testmultiplegenomes.RAST.CDS.1472 | -
rxn02160_c0: L-Histidinol-phosphate phosphohydrolase | H2O + L-histidinol-phosphate => Phosphate + L-Histidinol | cytosol_0 | 3.1.3.15 | Pseudomonas_A_stutzeri_MAG_01__testmultiplegenomes.RAST.CDS.3340 | -
rxn02159_c0: L-Histidinol:NAD+ oxidoreductase | NAD + L-Histidinol <=> NADH + H+ + L-Histidinal | cytosol_0 | 1.1.1.23 | Pseudomonas_A_stutzeri_MAG_01__testmultiplegenomes.RAST.CDS.113 | -
rxn00863_c0: L-Histidinal:NAD+ oxidoreductase | H2O + NAD + L-Histidinal => NADH + 2 H+ + L-Histidine | cytosol_0 | 1.1.1.23 | Pseudomonas_A_stutzeri_MAG_01__testmultiplegenomes.RAST.CDS.113 | -
rxn02853_c0: Imidazole acetaldehyde:NAD+ oxidoreductase | H2O + NAD + Imidazole acetaldehyde => NADH + 2 H+ + 4-Imidazoleacetate | cytosol_0 | 1.2.1.3 | Pseudomonas_A_stutzeri_MAG_01__testmultiplegenomes.RAST.CDS.1568 or Pseudomonas_A_stutzeri_MAG_01__testmultiplegenomes.RAST.CDS.1799 or Pseudomonas_A_stutzeri_MAG_01__testmultiplegenomes.RAST.CDS.1800 or Pseudomonas_A_stutzeri_MAG_01__testmultiplegenomes.RAST.CDS.3381 or Pseudomonas_A_stutzeri_MAG_01__testmultiplegenomes.RAST.CDS.411 or Pseudomonas_A_stutzeri_MAG_01__testmultiplegenomes.RAST.CDS.1164 | -